jasmonic acid biosynthesis in an organism or community that the file does not name
Subsystem of BOM_ss5_draft (dr-richard-barker/Myco_tissue_RNAseq), a genome-scale metabolic model of an organism or community that the file does not name. It holds 3 reactions and 2 genes.
The model file names no subsystems; reactions are grouped by the subsystem or pathway that their identifiers have in BiGG, VMH, KEGG or MetaCyc, so a group may be only a fragment of its pathway.

- O2 + OPC8-CoA → 3-oxo-2-(cis-2'-pentenyl)-cyclopentane-1-(E-octa-2-enoyl)-CoA + H2O2 in the cytosol. RXN-10696 (EC 1.3.3.6), encoded by KAN1688505.1 or KAN1690386.1.
- O2 + OPC6-CoA → 3-oxo-2-(cis-2'-pentenyl)-cyclopentane-1-(E-hexa-2-enoyl)-CoA + H2O2 in the cytosol. RXN-10706 (EC 1.3.3.6), encoded by KAN1688505.1 or KAN1690386.1.
- O2 + OPC4-CoA → 3-oxo-2-(cis-2'-pentenyl)-cyclopentane-1-(E-buta-2-enoyl)-CoA + H2O2 in the cytosol. RXN-10707 (EC 1.3.3.6), encoded by KAN1688505.1 or KAN1690386.1.